Cardiolipin Biosynthesis CL(12:0/12:0/i-14:0/i-17:0) (SMP0189328)

Organism: Homo sapiens
Category: Metabolite Pathway / Metabolic

Reactions among these elements:
1. Dihydroxyacetone phosphate + NADH => Glycerol 3-phosphate + NAD; enzyme: Glycerol-3-phosphate dehydrogenase [NAD(+)], cytoplasmic (GPD1)
2. Lauroyl-CoA + Glycerol 3-phosphate => Coenzyme A + LysoPA(12:0/0:0); enzyme: Glycerol-3-phosphate acyltransferase (GPAM), glycerol-3-phosphate acyltransferase
3. LysoPA(12:0/0:0) + Lauroyl-CoA => Coenzyme A + PA(12:0/12:0); enzyme: 1-Acyl-sn-glycerol-3-phosphate acyltransferase epsilon

Proteins:
Glycerol-3-phosphate dehydrogenase [NAD(+)], cytoplasmic (GPD1, P21695); 1-Acyl-sn-glycerol-3-phosphate acyltransferase epsilon (AGPAT5, Q9NUQ2); Phosphatidate cytidylyltransferase 2 (CDS2, O95674); CDP-diacylglycerol--glycerol-3-phosphate 3-phosphatidyltransferase, mitochondrial (PGS1, Q32NB8); Phosphatidylglycerophosphatase and protein-tyrosine phosphatase 1 (PTPMT1, Q8WUK0); Cardiolipin synthase (CRLS1, Q9UJA2); Glycerol-3-phosphate acyltransferase

Genes in the diagram:
GPAM

Metabolites:
CDP-DG(12:0/12:0); CDP-DG(i-14:0/i-17:0); Coenzyme A; Cytidine monophosphate; Cytidine triphosphate; Dihydroxyacetone phosphate; Glycerol 3-phosphate; Hydrogen Ion; Lauroyl-CoA; LysoPA(12:0/0:0); NAD; NADH; PA(12:0/12:0); PG(16:0/16:0); PGP(12:0/12:0); Phosphate; Pyrophosphate; Water

Summary:
Cardiolipin (CL) is an important component of the inner mitochondrial membrane where it constitutes about 20% of the total lipid composition. It is essential for the optimal function of numerous enzymes that are involved in mitochondrial energy metabolism (Wikipedia). Cardiolipin biosynthesis occurs mainly in the mitochondria, but there also exists an alternative synthesis route for CDP-diacylglycerol that takes place in the endoplasmic reticulum. This second route may supplement this pathway. All membrane-localized enzymes are coloured dark green in the image. First, dihydroxyacetone phosphate (or glycerone phosphate) from glycolysis is used by the cytosolic enzyme glycerol-3-phosphate dehydrogenase [NAD(+)] to synthesize sn-glycerol 3-phosphate. Second, the mitochondrial outer membrane enzyme glycerol-3-phosphate acyltransferase esterifies an acyl-group to the sn-1 position of sn-glycerol 3-phosphate to form 1-acyl-sn-glycerol 3-phosphate (lysophosphatidic acid or LPA). Third, the enzyme 1-acyl-sn-glycerol-3-phosphate acyltransferase converts LPA into phosphatidic acid (PA or 1,2-diacyl-sn-glycerol 3-phosphate) by esterifying an acyl-group to the sn-2 position of the glycerol backbone. PA is then transferred to the inner mitochondrial membrane to continue cardiolipin synthesis. Fourth, magnesium-dependent phosphatidate cytidylyltransferase catalyzes the conversion of PA into CDP-diacylglycerol. Fifth, CDP-diacylglycerol--glycerol-3-phosphate 3-phosphatidyltransferase synthesizes phosphatidylglycerophosphate (PGP). Sixth, phosphatidylglycerophosphatase and protein-tyrosine phosphatase dephosphorylates PGP to form phosphatidylglycerol (PG). Last, cardiolipin synthase catalyzes the synthesis of cardiolipin by transferring a phosphatidyl group from a second CDP-diacylglycerol to PG. It requires a divalent metal cation cofactor.

References:
PMID 16678169, PMID 21173190, PMID 22409430, PMID 18238778, PMID 24549054, PMID 7772607, PMID 14702039, PMID 17974005